# Citrate cycle (TCA cycle) - Leptospira borgpetersenii JB197
KEGG pathway lbj00020
Organism: Leptospira borgpetersenii JB197 (Prokaryotes > Bacteria > Spirochaetota > Leptospira)
Projected from a reference pathway through KEGG orthologs, so not all of it need apply to this organism.
Class: Metabolism > Carbohydrate metabolism

The citrate cycle (TCA cycle, Krebs cycle) is an important aerobic pathway for the final steps of the oxidation of carbohydrates and fatty acids. The cycle starts with acetyl-CoA, the activated form of acetate, derived from glycolysis and pyruvate oxidation for carbohydrates and from beta oxidation of fatty acids. The two-carbon acetyl group in acetyl-CoA is transferred to the four-carbon compound of oxaloacetate to form the six-carbon compound of citrate. In a series of reactions two carbons in citrate are oxidized to CO2 and the reaction pathway supplies NADH for use in the oxidative phosphorylation and other metabolic processes. The pathway also supplies important precursor metabolites including 2-oxoglutarate. At the end of the cycle the remaining four-carbon part is transformed back to oxaloacetate. According to the genome sequence data, many organisms seem to lack genes for the full cycle, but contain genes for specific segments.

Citrate cycle (TCA cycle, Krebs cycle) (module M00009, complete in this genome):
Step 1: Acetyl-CoA + Oxaloacetate <=> Citrate. Citrate + CoA <=> Acetyl-CoA + H2O + Oxaloacetate (R00351, EC 2.3.3.1). Catalysed by citrate synthase: gltA-1 (LBJ_0747), gltA-2 (LBJ_2538).
Step 2: Citrate <=> Isocitrate. Citrate <=> cis-Aconitate + H2O (R01325, EC 4.2.1.3). Catalysed by aconitate hydratase A / 2-methylisocitrate dehydratase: acnA (LBJ_4240). Then: Isocitrate <=> cis-Aconitate + H2O (R01900, EC 4.2.1.3). Catalysed by aconitate hydratase A / 2-methylisocitrate dehydratase: acnA. Alternatively: Citrate <=> Isocitrate (R01324, EC 4.2.1.3). Catalysed by aconitate hydratase A / 2-methylisocitrate dehydratase: acnA.
Step 3: Isocitrate => 2-Oxoglutarate. Isocitrate + NADP+ <=> Oxalosuccinate + NADPH + H+ (R01899, EC 1.1.1.42). Catalysed by isocitrate dehydrogenase: icdA (LBJ_0210), leuB-2 (LBJ_2800). Then: Oxalosuccinate <=> 2-Oxoglutarate + CO2 (R00268, EC 1.1.1.42). Catalysed by isocitrate dehydrogenase: icdA, leuB-2. Alternatively: Isocitrate + NADP+ <=> 2-Oxoglutarate + CO2 + NADPH + H+ (R00267, EC 1.1.1.42). Catalysed by isocitrate dehydrogenase: icdA, leuB-2.
Step 4: 2-Oxoglutarate + Enzyme N6-(lipoyl)lysine => [Dihydrolipoyllysine-residue succinyltransferase] S-succinyldihydrolipoyllysine. 2-Oxoglutarate + Thiamin diphosphate <=> 3-Carboxy-1-hydroxypropyl-ThPP + CO2 (R00621, EC 1.2.4.2). Catalysed by 2-oxoglutarate dehydrogenase E1 component: sucA (LBJ_2123). Then: 3-Carboxy-1-hydroxypropyl-ThPP + Enzyme N6-(lipoyl)lysine <=> [Dihydrolipoyllysine-residue succinyltransferase] S-succinyldihydrolipoyllysine + Thiamin diphosphate (R03316, EC 1.2.4.2). Catalysed by 2-oxoglutarate dehydrogenase E1 component: sucA. Alternatively: 2-Oxoglutarate + Enzyme N6-(lipoyl)lysine <=> [Dihydrolipoyllysine-residue succinyltransferase] S-succinyldihydrolipoyllysine + CO2 (R01700, EC 1.2.4.2). Catalysed by 2-oxoglutarate dehydrogenase E1 component: sucA.
Step 5: [Dihydrolipoyllysine-residue succinyltransferase] S-succinyldihydrolipoyllysine <=> Succinyl-CoA + Enzyme N6-(dihydrolipoyl)lysine. Succinyl-CoA + Enzyme N6-(dihydrolipoyl)lysine <=> CoA + [Dihydrolipoyllysine-residue succinyltransferase] S-succinyldihydrolipoyllysine (R02570, EC 2.3.1.61). Catalysed by 2-oxoglutarate dehydrogenase E2 component (dihydrolipoamide succinyltransferase): aceF (LBJ_2125).
Step 6: Enzyme N6-(dihydrolipoyl)lysine <=> Enzyme N6-(lipoyl)lysine. Enzyme N6-(dihydrolipoyl)lysine + NAD+ <=> Enzyme N6-(lipoyl)lysine + NADH + H+ (R07618, EC 1.8.1.4). Catalysed by dihydrolipoyl dehydrogenase: lpdA-2 (LBJ_2037), lpdA-1 (LBJ_2124).
Step 7: Succinyl-CoA <=> Succinate. ATP + Succinate + CoA <=> ADP + Orthophosphate + Succinyl-CoA (R00405, EC 6.2.1.5). Catalysed by succinyl-CoA synthetase alpha subunit: sucD (LBJ_2274); succinyl-CoA synthetase beta subunit: sucC (LBJ_2273).
Step 8: Succinate <=> Fumarate. Quinone + Succinate <=> Hydroquinone + Fumarate (R02164, EC 1.3.5.1). Catalysed by succinate dehydrogenase flavoprotein subunit: sdhA (LBJ_1504); succinate dehydrogenase iron-sulfur subunit: sdhB (LBJ_1505); succinate dehydrogenase cytochrome b subunit: LBJ_1503.
Step 9: Fumarate <=> (S)-Malate. (S)-Malate <=> Fumarate + H2O (R01082, EC 4.2.1.2). Catalysed by fumarate hydratase, class II: fumC (LBJ_0153).
Step 10: (S)-Malate <=> Oxaloacetate. (S)-Malate + NAD+ <=> Oxaloacetate + NADH + H+ (R00342, EC 1.1.1.37). Catalysed by malate dehydrogenase: mdh (LBJ_1874).

Pyruvate oxidation, pyruvate => acetyl-CoA (module M00307, complete in this genome):
Step 1: Pyruvate + Thiamin diphosphate => 2-(alpha-Hydroxyethyl)thiamine diphosphate. Pyruvate + Thiamin diphosphate <=> 2-(alpha-Hydroxyethyl)thiamine diphosphate + CO2 (R00014, EC 1.2.4.1). Catalysed by pyruvate dehydrogenase E1 component subunit alpha: acoA (LBJ_1966); pyruvate dehydrogenase E1 component subunit beta: acoB (LBJ_1967).
Step 2: 2-(alpha-Hydroxyethyl)thiamine diphosphate + Enzyme N6-(lipoyl)lysine <=> [Dihydrolipoyllysine-residue acetyltransferase] S-acetyldihydrolipoyllysine + Thiamin diphosphate (R03270, EC 1.2.4.1). Catalysed by pyruvate dehydrogenase E1 component subunit alpha: acoA; pyruvate dehydrogenase E1 component subunit beta: acoB.
Step 3: [Dihydrolipoyllysine-residue acetyltransferase] S-acetyldihydrolipoyllysine <=> Acetyl-CoA + Enzyme N6-(dihydrolipoyl)lysine. Acetyl-CoA + Enzyme N6-(dihydrolipoyl)lysine <=> CoA + [Dihydrolipoyllysine-residue acetyltransferase] S-acetyldihydrolipoyllysine (R02569, EC 2.3.1.12). Catalysed by pyruvate dehydrogenase E2 component (dihydrolipoyllysine-residue acetyltransferase): LBJ_1968.
  Alternative to steps 1-3: Pyruvate => Acetyl-CoA. Pyruvate + CoA + NAD+ <=> Acetyl-CoA + CO2 + NADH + H+ (R00209, EC 1.2.1.104). Catalysed by pyruvate dehydrogenase E1 component subunit alpha: acoA; pyruvate dehydrogenase E1 component subunit beta: acoB; dihydrolipoyl dehydrogenase: lpdA-2, lpdA-1; pyruvate dehydrogenase E2 component (dihydrolipoyllysine-residue acetyltransferase): LBJ_1968.
Step 4: Enzyme N6-(dihydrolipoyl)lysine <=> Enzyme N6-(lipoyl)lysine. Reaction R07618 (lpdA-2, lpdA-1), as in step 6 of module M00009.

Further reactions:
  Oxaloacetate => Phosphoenolpyruvate. ATP + Oxaloacetate <=> ADP + Phosphoenolpyruvate + CO2 (R00341, EC 4.1.1.49). Catalysed by phosphoenolpyruvate carboxykinase (ATP): pckA (LBJ_2789).

Modules complete in this genome:
  Citrate cycle, first carbon oxidation, oxaloacetate => 2-oxoglutarate (M00010)
  Citrate cycle, second carbon oxidation, 2-oxoglutarate => oxaloacetate (M00011)
  Gluconeogenesis, oxaloacetate => fructose-6P (M00003)
  Citrate cycle (TCA cycle, Krebs cycle) (M00009)
  Pyruvate oxidation, pyruvate => acetyl-CoA (M00307)
